Model Exported from COBRA Toolbox (emilpaulitz/PCM): Lightreactions (part 51 of 52)
Organism: an organism or community that the file does not name
1629 reactions and 110 genes.

- Oxidized ferredoxin + Photon + Reduced plastocyanin + 0.00779213 prot_G00015 + 0.0145033 prot_G00082 + 0.00905254 prot_G00140 + 0.0101651 prot_G00275 + 0.0110078 prot_G00433 + 0.00900086 prot_G00580 + 0.00904034 prot_G00725 + 0.0137037 prot_G01061 + 0.01352 prot_G01126 + 0.0110085 prot_G01484 + 0.0500043 prot_G01671 + 0.0496691 prot_G01676 + 0.00296727 prot_P56768 + 0.00359532 prot_P56769 + 0.00648722 prot_P62090 -> Reduced ferredoxin + Oxidized plastocyanin in the chloroplast. photosystem I (EC 1.97.1.12), encoded by ATSah_0_CG10510 and ATSah_0_CG10640 and ATSah_0_1G17180 and ATSah_0_1G37070 and ATSah_0_1G37990 and ATSah_0_1G50100 and ATSah_0_2G21460 and ATSah_0_2G46910 and ATSah_0_3G25290 and ATSah_0_4G13720 and ATSah_0_4G20600 and ATSah_0_5G62160 and AtCg00510 and AtCg00630 and AtCg01060.
- Oxidized ferredoxin + Photon + Reduced plastocyanin + 0.00779213 prot_G00015 + 0.0145033 prot_G00082 + 0.00905254 prot_G00140 + 0.0101651 prot_G00275 + 0.0110078 prot_G00433 + 0.00900086 prot_G00580 + 0.00904034 prot_G00725 + 0.0137037 prot_G01061 + 0.01352 prot_G01126 + 0.0110085 prot_G01484 + 0.0496691 prot_G01578 + 0.0500043 prot_G01688 + 0.00296727 prot_P56768 + 0.00359532 prot_P56769 + 0.00648722 prot_P62090 -> Reduced ferredoxin + Oxidized plastocyanin in the chloroplast. photosystem I (EC 1.97.1.12), encoded by ATSah_0_CG10500 and ATSah_0_CG10650 and ATSah_0_1G17180 and ATSah_0_1G37070 and ATSah_0_1G37990 and ATSah_0_1G50100 and ATSah_0_2G21460 and ATSah_0_2G46910 and ATSah_0_3G25290 and ATSah_0_4G13720 and ATSah_0_4G20600 and ATSah_0_5G62160 and AtCg00510 and AtCg00630 and AtCg01060.
- Oxidized ferredoxin + Photon + Reduced plastocyanin + 0.00779213 prot_G00015 + 0.0145033 prot_G00082 + 0.00905254 prot_G00140 + 0.0101651 prot_G00275 + 0.0110078 prot_G00433 + 0.00900086 prot_G00580 + 0.00904034 prot_G00725 + 0.0137037 prot_G01061 + 0.01352 prot_G01126 + 0.0110085 prot_G01484 + 0.0500043 prot_G01671 + 0.0496691 prot_G01728 + 0.00296727 prot_P56768 + 0.00359532 prot_P56769 + 0.00648722 prot_P62090 -> Reduced ferredoxin + Oxidized plastocyanin in the chloroplast. photosystem I (EC 1.97.1.12), encoded by ATSah_0_CG10510 and ATSah_0_CG10580 and ATSah_0_1G17180 and ATSah_0_1G37070 and ATSah_0_1G37990 and ATSah_0_1G50100 and ATSah_0_2G21460 and ATSah_0_2G46910 and ATSah_0_3G25290 and ATSah_0_4G13720 and ATSah_0_4G20600 and ATSah_0_5G62160 and AtCg00510 and AtCg00630 and AtCg01060.
- Oxidized ferredoxin + Photon + Reduced plastocyanin + 0.00779213 prot_G00015 + 0.0145033 prot_G00082 + 0.00905254 prot_G00140 + 0.0101651 prot_G00275 + 0.0110078 prot_G00433 + 0.00900086 prot_G00580 + 0.00904034 prot_G00725 + 0.0137037 prot_G01061 + 0.01352 prot_G01126 + 0.0110085 prot_G01484 + 0.0496691 prot_G01578 + 0.0500043 prot_G01687 + 0.00296727 prot_P56768 + 0.00359532 prot_P56769 + 0.00648722 prot_P62090 -> Reduced ferredoxin + Oxidized plastocyanin in the chloroplast. photosystem I (EC 1.97.1.12), encoded by ATSah_0_CG10500 and ATSah_0_CG10590 and ATSah_0_1G17180 and ATSah_0_1G37070 and ATSah_0_1G37990 and ATSah_0_1G50100 and ATSah_0_2G21460 and ATSah_0_2G46910 and ATSah_0_3G25290 and ATSah_0_4G13720 and ATSah_0_4G20600 and ATSah_0_5G62160 and AtCg00510 and AtCg00630 and AtCg01060.
- Oxidized ferredoxin + Photon + Reduced plastocyanin + 0.00779213 prot_G00015 + 0.0145033 prot_G00082 + 0.00905254 prot_G00140 + 0.0101651 prot_G00275 + 0.0110078 prot_G00433 + 0.00900086 prot_G00580 + 0.00904034 prot_G00725 + 0.0137037 prot_G01061 + 0.01352 prot_G01126 + 0.0110085 prot_G01484 + 0.0496691 prot_G01578 + 0.0500043 prot_G01671 + 0.00296727 prot_P56768 + 0.00359532 prot_P56769 + 0.00648722 prot_P62090 -> Reduced ferredoxin + Oxidized plastocyanin in the chloroplast. photosystem I (EC 1.97.1.12), encoded by ATSah_0_CG10500 and ATSah_0_CG10510 and ATSah_0_1G17180 and ATSah_0_1G37070 and ATSah_0_1G37990 and ATSah_0_1G50100 and ATSah_0_2G21460 and ATSah_0_2G46910 and ATSah_0_3G25290 and ATSah_0_4G13720 and ATSah_0_4G20600 and ATSah_0_5G62160 and AtCg00510 and AtCg00630 and AtCg01060.
- Oxidized ferredoxin + Photon + Reduced plastocyanin + 0.00779213 prot_G00015 + 0.0145033 prot_G00082 + 0.00905254 prot_G00140 + 0.0101651 prot_G00275 + 0.0110078 prot_G00433 + 0.00900086 prot_G00580 + 0.00904034 prot_G00725 + 0.0137037 prot_G01061 + 0.01352 prot_G01126 + 0.0110085 prot_G01484 + 0.0500043 prot_G01580 + 0.0261082 prot_G01590 + 0.00296727 prot_P56768 + 0.00359532 prot_P56769 + 0.00648722 prot_P62090 -> Reduced ferredoxin + Oxidized plastocyanin in the chloroplast. photosystem I (EC 1.97.1.12), encoded by ATSah_0_CG10220 and ATSah_0_CG10690 and ATSah_0_1G17180 and ATSah_0_1G37070 and ATSah_0_1G37990 and ATSah_0_1G50100 and ATSah_0_2G21460 and ATSah_0_2G46910 and ATSah_0_3G25290 and ATSah_0_4G13720 and ATSah_0_4G20600 and ATSah_0_5G62160 and AtCg00510 and AtCg00630 and AtCg01060.
- Oxidized ferredoxin + Photon + Reduced plastocyanin + 0.00779213 prot_G00015 + 0.0145033 prot_G00082 + 0.00905254 prot_G00140 + 0.0101651 prot_G00275 + 0.0110078 prot_G00433 + 0.00900086 prot_G00580 + 0.00904034 prot_G00725 + 0.0137037 prot_G01061 + 0.01352 prot_G01126 + 0.0110085 prot_G01484 + 0.0261082 prot_G01590 + 0.0500043 prot_G01688 + 0.00296727 prot_P56768 + 0.00359532 prot_P56769 + 0.00648722 prot_P62090 -> Reduced ferredoxin + Oxidized plastocyanin in the chloroplast. photosystem I (EC 1.97.1.12), encoded by ATSah_0_CG10220 and ATSah_0_CG10650 and ATSah_0_1G17180 and ATSah_0_1G37070 and ATSah_0_1G37990 and ATSah_0_1G50100 and ATSah_0_2G21460 and ATSah_0_2G46910 and ATSah_0_3G25290 and ATSah_0_4G13720 and ATSah_0_4G20600 and ATSah_0_5G62160 and AtCg00510 and AtCg00630 and AtCg01060.
- Oxidized ferredoxin + Photon + Reduced plastocyanin + 0.00779213 prot_G00015 + 0.0145033 prot_G00082 + 0.00905254 prot_G00140 + 0.0101651 prot_G00275 + 0.0110078 prot_G00433 + 0.00900086 prot_G00580 + 0.00904034 prot_G00725 + 0.0137037 prot_G01061 + 0.01352 prot_G01126 + 0.0110085 prot_G01484 + 0.0261082 prot_G01590 + 0.0500043 prot_G01687 + 0.00296727 prot_P56768 + 0.00359532 prot_P56769 + 0.00648722 prot_P62090 -> Reduced ferredoxin + Oxidized plastocyanin in the chloroplast. photosystem I (EC 1.97.1.12), encoded by ATSah_0_CG10220 and ATSah_0_CG10590 and ATSah_0_1G17180 and ATSah_0_1G37070 and ATSah_0_1G37990 and ATSah_0_1G50100 and ATSah_0_2G21460 and ATSah_0_2G46910 and ATSah_0_3G25290 and ATSah_0_4G13720 and ATSah_0_4G20600 and ATSah_0_5G62160 and AtCg00510 and AtCg00630 and AtCg01060.
- Oxidized ferredoxin + Photon + Reduced plastocyanin + 0.00779213 prot_G00015 + 0.0145033 prot_G00082 + 0.00905254 prot_G00140 + 0.0101651 prot_G00275 + 0.0110078 prot_G00433 + 0.00900086 prot_G00580 + 0.00904034 prot_G00725 + 0.0137037 prot_G01061 + 0.01352 prot_G01126 + 0.0110085 prot_G01484 + 0.0261082 prot_G01590 + 0.0500043 prot_G01671 + 0.00296727 prot_P56768 + 0.00359532 prot_P56769 + 0.00648722 prot_P62090 -> Reduced ferredoxin + Oxidized plastocyanin in the chloroplast. photosystem I (EC 1.97.1.12), encoded by ATSah_0_CG10220 and ATSah_0_CG10510 and ATSah_0_1G17180 and ATSah_0_1G37070 and ATSah_0_1G37990 and ATSah_0_1G50100 and ATSah_0_2G21460 and ATSah_0_2G46910 and ATSah_0_3G25290 and ATSah_0_4G13720 and ATSah_0_4G20600 and ATSah_0_5G62160 and AtCg00510 and AtCg00630 and AtCg01060.
- Oxidized ferredoxin + Photon + Reduced plastocyanin + 0.00779213 prot_G00015 + 0.0145033 prot_G00082 + 0.00905254 prot_G00140 + 0.0101651 prot_G00275 + 0.0110078 prot_G00433 + 0.00904034 prot_G00725 + 0.0137037 prot_G01061 + 0.00888745 prot_G01092 + 0.01352 prot_G01126 + 0.0110085 prot_G01484 + 0.0496691 prot_G01676 + 0.0500043 prot_G01687 + 0.00296727 prot_P56768 + 0.00359532 prot_P56769 + 0.00648722 prot_P62090 -> Reduced ferredoxin + Oxidized plastocyanin in the chloroplast. photosystem I (EC 1.97.1.12), encoded by ATSah_0_CG10590 and ATSah_0_CG10640 and ATSah_0_1G17180 and ATSah_0_1G37070 and ATSah_0_1G37990 and ATSah_0_1G50100 and ATSah_0_2G46910 and ATSah_0_3G25290 and ATSah_0_4G13720 and ATSah_0_4G20600 and ATSah_0_4G37200 and ATSah_0_5G62160 and AtCg00510 and AtCg00630 and AtCg01060.
- Oxidized ferredoxin + Photon + Reduced plastocyanin + 0.00779213 prot_G00015 + 0.0145033 prot_G00082 + 0.00905254 prot_G00140 + 0.0133628 prot_G00189 + 0.0101651 prot_G00275 + 0.0110078 prot_G00433 + 0.00904034 prot_G00725 + 0.0137037 prot_G01061 + 0.00888745 prot_G01092 + 0.0110085 prot_G01484 + 0.0500043 prot_G01580 + 0.0496691 prot_G01653 + 0.00296727 prot_P56768 + 0.00359532 prot_P56769 + 0.00648722 prot_P62090 -> Reduced ferredoxin + Oxidized plastocyanin in the chloroplast. photosystem I (EC 1.97.1.12), encoded by ATSah_0_CG10680 and ATSah_0_CG10690 and ATSah_0_1G12040 and ATSah_0_1G17180 and ATSah_0_1G37070 and ATSah_0_1G37990 and ATSah_0_1G50100 and ATSah_0_2G46910 and ATSah_0_3G25290 and ATSah_0_4G20600 and ATSah_0_4G37200 and ATSah_0_5G62160 and AtCg00510 and AtCg00630 and AtCg01060.
- Oxidized ferredoxin + Photon + Reduced plastocyanin + 0.00779213 prot_G00015 + 0.0145033 prot_G00082 + 0.00905254 prot_G00140 + 0.0133628 prot_G00189 + 0.0101651 prot_G00275 + 0.0110078 prot_G00433 + 0.00904034 prot_G00725 + 0.0137037 prot_G01061 + 0.00888745 prot_G01092 + 0.0110085 prot_G01484 + 0.0496691 prot_G01653 + 0.0500043 prot_G01688 + 0.00296727 prot_P56768 + 0.00359532 prot_P56769 + 0.00648722 prot_P62090 -> Reduced ferredoxin + Oxidized plastocyanin in the chloroplast. photosystem I (EC 1.97.1.12), encoded by ATSah_0_CG10650 and ATSah_0_CG10680 and ATSah_0_1G12040 and ATSah_0_1G17180 and ATSah_0_1G37070 and ATSah_0_1G37990 and ATSah_0_1G50100 and ATSah_0_2G46910 and ATSah_0_3G25290 and ATSah_0_4G20600 and ATSah_0_4G37200 and ATSah_0_5G62160 and AtCg00510 and AtCg00630 and AtCg01060.
- Oxidized ferredoxin + Photon + Reduced plastocyanin + 0.00779213 prot_G00015 + 0.0145033 prot_G00082 + 0.00905254 prot_G00140 + 0.0133628 prot_G00189 + 0.0101651 prot_G00275 + 0.0110078 prot_G00433 + 0.00904034 prot_G00725 + 0.0137037 prot_G01061 + 0.00888745 prot_G01092 + 0.0110085 prot_G01484 + 0.0500043 prot_G01580 + 0.0496691 prot_G01676 + 0.00296727 prot_P56768 + 0.00359532 prot_P56769 + 0.00648722 prot_P62090 -> Reduced ferredoxin + Oxidized plastocyanin in the chloroplast. photosystem I (EC 1.97.1.12), encoded by ATSah_0_CG10640 and ATSah_0_CG10690 and ATSah_0_1G12040 and ATSah_0_1G17180 and ATSah_0_1G37070 and ATSah_0_1G37990 and ATSah_0_1G50100 and ATSah_0_2G46910 and ATSah_0_3G25290 and ATSah_0_4G20600 and ATSah_0_4G37200 and ATSah_0_5G62160 and AtCg00510 and AtCg00630 and AtCg01060.
- Oxidized ferredoxin + Photon + Reduced plastocyanin + 0.00779213 prot_G00015 + 0.0145033 prot_G00082 + 0.00905254 prot_G00140 + 0.0133628 prot_G00189 + 0.0101651 prot_G00275 + 0.0110078 prot_G00433 + 0.00904034 prot_G00725 + 0.0137037 prot_G01061 + 0.00888745 prot_G01092 + 0.0110085 prot_G01484 + 0.0496691 prot_G01676 + 0.0500043 prot_G01688 + 0.00296727 prot_P56768 + 0.00359532 prot_P56769 + 0.00648722 prot_P62090 -> Reduced ferredoxin + Oxidized plastocyanin in the chloroplast. photosystem I (EC 1.97.1.12), encoded by ATSah_0_CG10640 and ATSah_0_CG10650 and ATSah_0_1G12040 and ATSah_0_1G17180 and ATSah_0_1G37070 and ATSah_0_1G37990 and ATSah_0_1G50100 and ATSah_0_2G46910 and ATSah_0_3G25290 and ATSah_0_4G20600 and ATSah_0_4G37200 and ATSah_0_5G62160 and AtCg00510 and AtCg00630 and AtCg01060.
- Oxidized ferredoxin + Photon + Reduced plastocyanin + 0.00779213 prot_G00015 + 0.0145033 prot_G00082 + 0.00905254 prot_G00140 + 0.0133628 prot_G00189 + 0.0101651 prot_G00275 + 0.0110078 prot_G00433 + 0.00904034 prot_G00725 + 0.0137037 prot_G01061 + 0.00888745 prot_G01092 + 0.0110085 prot_G01484 + 0.0496691 prot_G01653 + 0.0500043 prot_G01687 + 0.00296727 prot_P56768 + 0.00359532 prot_P56769 + 0.00648722 prot_P62090 -> Reduced ferredoxin + Oxidized plastocyanin in the chloroplast. photosystem I (EC 1.97.1.12), encoded by ATSah_0_CG10590 and ATSah_0_CG10680 and ATSah_0_1G12040 and ATSah_0_1G17180 and ATSah_0_1G37070 and ATSah_0_1G37990 and ATSah_0_1G50100 and ATSah_0_2G46910 and ATSah_0_3G25290 and ATSah_0_4G20600 and ATSah_0_4G37200 and ATSah_0_5G62160 and AtCg00510 and AtCg00630 and AtCg01060.
- Oxidized ferredoxin + Photon + Reduced plastocyanin + 0.00779213 prot_G00015 + 0.0145033 prot_G00082 + 0.00905254 prot_G00140 + 0.0133628 prot_G00189 + 0.0101651 prot_G00275 + 0.0110078 prot_G00433 + 0.00904034 prot_G00725 + 0.0137037 prot_G01061 + 0.00888745 prot_G01092 + 0.0110085 prot_G01484 + 0.0500043 prot_G01580 + 0.0496691 prot_G01728 + 0.00296727 prot_P56768 + 0.00359532 prot_P56769 + 0.00648722 prot_P62090 -> Reduced ferredoxin + Oxidized plastocyanin in the chloroplast. photosystem I (EC 1.97.1.12), encoded by ATSah_0_CG10580 and ATSah_0_CG10690 and ATSah_0_1G12040 and ATSah_0_1G17180 and ATSah_0_1G37070 and ATSah_0_1G37990 and ATSah_0_1G50100 and ATSah_0_2G46910 and ATSah_0_3G25290 and ATSah_0_4G20600 and ATSah_0_4G37200 and ATSah_0_5G62160 and AtCg00510 and AtCg00630 and AtCg01060.
- Oxidized ferredoxin + Photon + Reduced plastocyanin + 0.00779213 prot_G00015 + 0.0145033 prot_G00082 + 0.00905254 prot_G00140 + 0.0133628 prot_G00189 + 0.0101651 prot_G00275 + 0.0110078 prot_G00433 + 0.00904034 prot_G00725 + 0.0137037 prot_G01061 + 0.00888745 prot_G01092 + 0.0110085 prot_G01484 + 0.0496691 prot_G01676 + 0.0500043 prot_G01687 + 0.00296727 prot_P56768 + 0.00359532 prot_P56769 + 0.00648722 prot_P62090 -> Reduced ferredoxin + Oxidized plastocyanin in the chloroplast. photosystem I (EC 1.97.1.12), encoded by ATSah_0_CG10590 and ATSah_0_CG10640 and ATSah_0_1G12040 and ATSah_0_1G17180 and ATSah_0_1G37070 and ATSah_0_1G37990 and ATSah_0_1G50100 and ATSah_0_2G46910 and ATSah_0_3G25290 and ATSah_0_4G20600 and ATSah_0_4G37200 and ATSah_0_5G62160 and AtCg00510 and AtCg00630 and AtCg01060.
- Oxidized ferredoxin + Photon + Reduced plastocyanin + 0.00779213 prot_G00015 + 0.0145033 prot_G00082 + 0.00905254 prot_G00140 + 0.0133628 prot_G00189 + 0.0101651 prot_G00275 + 0.0110078 prot_G00433 + 0.00904034 prot_G00725 + 0.0137037 prot_G01061 + 0.00888745 prot_G01092 + 0.0110085 prot_G01484 + 0.0500043 prot_G01688 + 0.0496691 prot_G01728 + 0.00296727 prot_P56768 + 0.00359532 prot_P56769 + 0.00648722 prot_P62090 -> Reduced ferredoxin + Oxidized plastocyanin in the chloroplast. photosystem I (EC 1.97.1.12), encoded by ATSah_0_CG10580 and ATSah_0_CG10650 and ATSah_0_1G12040 and ATSah_0_1G17180 and ATSah_0_1G37070 and ATSah_0_1G37990 and ATSah_0_1G50100 and ATSah_0_2G46910 and ATSah_0_3G25290 and ATSah_0_4G20600 and ATSah_0_4G37200 and ATSah_0_5G62160 and AtCg00510 and AtCg00630 and AtCg01060.
- Oxidized ferredoxin + Photon + Reduced plastocyanin + 0.00779213 prot_G00015 + 0.0145033 prot_G00082 + 0.00905254 prot_G00140 + 0.0133628 prot_G00189 + 0.0101651 prot_G00275 + 0.0110078 prot_G00433 + 0.00904034 prot_G00725 + 0.0137037 prot_G01061 + 0.00888745 prot_G01092 + 0.0110085 prot_G01484 + 0.0496691 prot_G01653 + 0.0500043 prot_G01671 + 0.00296727 prot_P56768 + 0.00359532 prot_P56769 + 0.00648722 prot_P62090 -> Reduced ferredoxin + Oxidized plastocyanin in the chloroplast. photosystem I (EC 1.97.1.12), encoded by ATSah_0_CG10510 and ATSah_0_CG10680 and ATSah_0_1G12040 and ATSah_0_1G17180 and ATSah_0_1G37070 and ATSah_0_1G37990 and ATSah_0_1G50100 and ATSah_0_2G46910 and ATSah_0_3G25290 and ATSah_0_4G20600 and ATSah_0_4G37200 and ATSah_0_5G62160 and AtCg00510 and AtCg00630 and AtCg01060.
- Oxidized ferredoxin + Photon + Reduced plastocyanin + 0.00779213 prot_G00015 + 0.0145033 prot_G00082 + 0.00905254 prot_G00140 + 0.0133628 prot_G00189 + 0.0101651 prot_G00275 + 0.0110078 prot_G00433 + 0.00904034 prot_G00725 + 0.0137037 prot_G01061 + 0.00888745 prot_G01092 + 0.0110085 prot_G01484 + 0.0496691 prot_G01578 + 0.0500043 prot_G01580 + 0.00296727 prot_P56768 + 0.00359532 prot_P56769 + 0.00648722 prot_P62090 -> Reduced ferredoxin + Oxidized plastocyanin in the chloroplast. photosystem I (EC 1.97.1.12), encoded by ATSah_0_CG10500 and ATSah_0_CG10690 and ATSah_0_1G12040 and ATSah_0_1G17180 and ATSah_0_1G37070 and ATSah_0_1G37990 and ATSah_0_1G50100 and ATSah_0_2G46910 and ATSah_0_3G25290 and ATSah_0_4G20600 and ATSah_0_4G37200 and ATSah_0_5G62160 and AtCg00510 and AtCg00630 and AtCg01060.
- Oxidized ferredoxin + Photon + Reduced plastocyanin + 0.00779213 prot_G00015 + 0.0145033 prot_G00082 + 0.00905254 prot_G00140 + 0.0101651 prot_G00275 + 0.0110078 prot_G00433 + 0.00904034 prot_G00725 + 0.0137037 prot_G01061 + 0.00888745 prot_G01092 + 0.01352 prot_G01126 + 0.0110085 prot_G01484 + 0.0500043 prot_G01688 + 0.0496691 prot_G01728 + 0.00296727 prot_P56768 + 0.00359532 prot_P56769 + 0.00648722 prot_P62090 -> Reduced ferredoxin + Oxidized plastocyanin in the chloroplast. photosystem I (EC 1.97.1.12), encoded by ATSah_0_CG10580 and ATSah_0_CG10650 and ATSah_0_1G17180 and ATSah_0_1G37070 and ATSah_0_1G37990 and ATSah_0_1G50100 and ATSah_0_2G46910 and ATSah_0_3G25290 and ATSah_0_4G13720 and ATSah_0_4G20600 and ATSah_0_4G37200 and ATSah_0_5G62160 and AtCg00510 and AtCg00630 and AtCg01060.
- Oxidized ferredoxin + Photon + Reduced plastocyanin + 0.00779213 prot_G00015 + 0.0145033 prot_G00082 + 0.00905254 prot_G00140 + 0.0133628 prot_G00189 + 0.0101651 prot_G00275 + 0.0110078 prot_G00433 + 0.00904034 prot_G00725 + 0.0137037 prot_G01061 + 0.00888745 prot_G01092 + 0.0110085 prot_G01484 + 0.0500043 prot_G01687 + 0.0496691 prot_G01728 + 0.00296727 prot_P56768 + 0.00359532 prot_P56769 + 0.00648722 prot_P62090 -> Reduced ferredoxin + Oxidized plastocyanin in the chloroplast. photosystem I (EC 1.97.1.12), encoded by ATSah_0_CG10580 and ATSah_0_CG10590 and ATSah_0_1G12040 and ATSah_0_1G17180 and ATSah_0_1G37070 and ATSah_0_1G37990 and ATSah_0_1G50100 and ATSah_0_2G46910 and ATSah_0_3G25290 and ATSah_0_4G20600 and ATSah_0_4G37200 and ATSah_0_5G62160 and AtCg00510 and AtCg00630 and AtCg01060.
- Oxidized ferredoxin + Photon + Reduced plastocyanin + 0.00779213 prot_G00015 + 0.0145033 prot_G00082 + 0.00905254 prot_G00140 + 0.0133628 prot_G00189 + 0.0101651 prot_G00275 + 0.0110078 prot_G00433 + 0.00904034 prot_G00725 + 0.0137037 prot_G01061 + 0.00888745 prot_G01092 + 0.0110085 prot_G01484 + 0.0500043 prot_G01671 + 0.0496691 prot_G01676 + 0.00296727 prot_P56768 + 0.00359532 prot_P56769 + 0.00648722 prot_P62090 -> Reduced ferredoxin + Oxidized plastocyanin in the chloroplast. photosystem I (EC 1.97.1.12), encoded by ATSah_0_CG10510 and ATSah_0_CG10640 and ATSah_0_1G12040 and ATSah_0_1G17180 and ATSah_0_1G37070 and ATSah_0_1G37990 and ATSah_0_1G50100 and ATSah_0_2G46910 and ATSah_0_3G25290 and ATSah_0_4G20600 and ATSah_0_4G37200 and ATSah_0_5G62160 and AtCg00510 and AtCg00630 and AtCg01060.
- Oxidized ferredoxin + Photon + Reduced plastocyanin + 0.00779213 prot_G00015 + 0.0145033 prot_G00082 + 0.00905254 prot_G00140 + 0.0133628 prot_G00189 + 0.0101651 prot_G00275 + 0.0110078 prot_G00433 + 0.00904034 prot_G00725 + 0.0137037 prot_G01061 + 0.00888745 prot_G01092 + 0.0110085 prot_G01484 + 0.0496691 prot_G01578 + 0.0500043 prot_G01688 + 0.00296727 prot_P56768 + 0.00359532 prot_P56769 + 0.00648722 prot_P62090 -> Reduced ferredoxin + Oxidized plastocyanin in the chloroplast. photosystem I (EC 1.97.1.12), encoded by ATSah_0_CG10500 and ATSah_0_CG10650 and ATSah_0_1G12040 and ATSah_0_1G17180 and ATSah_0_1G37070 and ATSah_0_1G37990 and ATSah_0_1G50100 and ATSah_0_2G46910 and ATSah_0_3G25290 and ATSah_0_4G20600 and ATSah_0_4G37200 and ATSah_0_5G62160 and AtCg00510 and AtCg00630 and AtCg01060.
- Oxidized ferredoxin + Photon + Reduced plastocyanin + 0.00779213 prot_G00015 + 0.0145033 prot_G00082 + 0.00905254 prot_G00140 + 0.0133628 prot_G00189 + 0.0101651 prot_G00275 + 0.0110078 prot_G00433 + 0.00904034 prot_G00725 + 0.0137037 prot_G01061 + 0.00888745 prot_G01092 + 0.0110085 prot_G01484 + 0.0500043 prot_G01671 + 0.0496691 prot_G01728 + 0.00296727 prot_P56768 + 0.00359532 prot_P56769 + 0.00648722 prot_P62090 -> Reduced ferredoxin + Oxidized plastocyanin in the chloroplast. photosystem I (EC 1.97.1.12), encoded by ATSah_0_CG10510 and ATSah_0_CG10580 and ATSah_0_1G12040 and ATSah_0_1G17180 and ATSah_0_1G37070 and ATSah_0_1G37990 and ATSah_0_1G50100 and ATSah_0_2G46910 and ATSah_0_3G25290 and ATSah_0_4G20600 and ATSah_0_4G37200 and ATSah_0_5G62160 and AtCg00510 and AtCg00630 and AtCg01060.
- Oxidized ferredoxin + Photon + Reduced plastocyanin + 0.00779213 prot_G00015 + 0.0145033 prot_G00082 + 0.00905254 prot_G00140 + 0.0133628 prot_G00189 + 0.0101651 prot_G00275 + 0.0110078 prot_G00433 + 0.00904034 prot_G00725 + 0.0137037 prot_G01061 + 0.00888745 prot_G01092 + 0.0110085 prot_G01484 + 0.0496691 prot_G01578 + 0.0500043 prot_G01687 + 0.00296727 prot_P56768 + 0.00359532 prot_P56769 + 0.00648722 prot_P62090 -> Reduced ferredoxin + Oxidized plastocyanin in the chloroplast. photosystem I (EC 1.97.1.12), encoded by ATSah_0_CG10500 and ATSah_0_CG10590 and ATSah_0_1G12040 and ATSah_0_1G17180 and ATSah_0_1G37070 and ATSah_0_1G37990 and ATSah_0_1G50100 and ATSah_0_2G46910 and ATSah_0_3G25290 and ATSah_0_4G20600 and ATSah_0_4G37200 and ATSah_0_5G62160 and AtCg00510 and AtCg00630 and AtCg01060.
- Oxidized ferredoxin + Photon + Reduced plastocyanin + 0.00779213 prot_G00015 + 0.0145033 prot_G00082 + 0.00905254 prot_G00140 + 0.0133628 prot_G00189 + 0.0101651 prot_G00275 + 0.0110078 prot_G00433 + 0.00904034 prot_G00725 + 0.0137037 prot_G01061 + 0.00888745 prot_G01092 + 0.0110085 prot_G01484 + 0.0496691 prot_G01578 + 0.0500043 prot_G01671 + 0.00296727 prot_P56768 + 0.00359532 prot_P56769 + 0.00648722 prot_P62090 -> Reduced ferredoxin + Oxidized plastocyanin in the chloroplast. photosystem I (EC 1.97.1.12), encoded by ATSah_0_CG10500 and ATSah_0_CG10510 and ATSah_0_1G12040 and ATSah_0_1G17180 and ATSah_0_1G37070 and ATSah_0_1G37990 and ATSah_0_1G50100 and ATSah_0_2G46910 and ATSah_0_3G25290 and ATSah_0_4G20600 and ATSah_0_4G37200 and ATSah_0_5G62160 and AtCg00510 and AtCg00630 and AtCg01060.
- Oxidized ferredoxin + Photon + Reduced plastocyanin + 0.00779213 prot_G00015 + 0.0145033 prot_G00082 + 0.00905254 prot_G00140 + 0.0133628 prot_G00189 + 0.0101651 prot_G00275 + 0.0110078 prot_G00433 + 0.00904034 prot_G00725 + 0.0137037 prot_G01061 + 0.00888745 prot_G01092 + 0.0110085 prot_G01484 + 0.0500043 prot_G01580 + 0.0261082 prot_G01590 + 0.00296727 prot_P56768 + 0.00359532 prot_P56769 + 0.00648722 prot_P62090 -> Reduced ferredoxin + Oxidized plastocyanin in the chloroplast. photosystem I (EC 1.97.1.12), encoded by ATSah_0_CG10220 and ATSah_0_CG10690 and ATSah_0_1G12040 and ATSah_0_1G17180 and ATSah_0_1G37070 and ATSah_0_1G37990 and ATSah_0_1G50100 and ATSah_0_2G46910 and ATSah_0_3G25290 and ATSah_0_4G20600 and ATSah_0_4G37200 and ATSah_0_5G62160 and AtCg00510 and AtCg00630 and AtCg01060.
- Oxidized ferredoxin + Photon + Reduced plastocyanin + 0.00779213 prot_G00015 + 0.0145033 prot_G00082 + 0.00905254 prot_G00140 + 0.0133628 prot_G00189 + 0.0101651 prot_G00275 + 0.0110078 prot_G00433 + 0.00904034 prot_G00725 + 0.0137037 prot_G01061 + 0.00888745 prot_G01092 + 0.0110085 prot_G01484 + 0.0261082 prot_G01590 + 0.0500043 prot_G01688 + 0.00296727 prot_P56768 + 0.00359532 prot_P56769 + 0.00648722 prot_P62090 -> Reduced ferredoxin + Oxidized plastocyanin in the chloroplast. photosystem I (EC 1.97.1.12), encoded by ATSah_0_CG10220 and ATSah_0_CG10650 and ATSah_0_1G12040 and ATSah_0_1G17180 and ATSah_0_1G37070 and ATSah_0_1G37990 and ATSah_0_1G50100 and ATSah_0_2G46910 and ATSah_0_3G25290 and ATSah_0_4G20600 and ATSah_0_4G37200 and ATSah_0_5G62160 and AtCg00510 and AtCg00630 and AtCg01060.
- Oxidized ferredoxin + Photon + Reduced plastocyanin + 0.00779213 prot_G00015 + 0.0145033 prot_G00082 + 0.00905254 prot_G00140 + 0.0133628 prot_G00189 + 0.0101651 prot_G00275 + 0.0110078 prot_G00433 + 0.00904034 prot_G00725 + 0.0137037 prot_G01061 + 0.00888745 prot_G01092 + 0.0110085 prot_G01484 + 0.0261082 prot_G01590 + 0.0500043 prot_G01687 + 0.00296727 prot_P56768 + 0.00359532 prot_P56769 + 0.00648722 prot_P62090 -> Reduced ferredoxin + Oxidized plastocyanin in the chloroplast. photosystem I (EC 1.97.1.12), encoded by ATSah_0_CG10220 and ATSah_0_CG10590 and ATSah_0_1G12040 and ATSah_0_1G17180 and ATSah_0_1G37070 and ATSah_0_1G37990 and ATSah_0_1G50100 and ATSah_0_2G46910 and ATSah_0_3G25290 and ATSah_0_4G20600 and ATSah_0_4G37200 and ATSah_0_5G62160 and AtCg00510 and AtCg00630 and AtCg01060.
- Oxidized ferredoxin + Photon + Reduced plastocyanin + 0.00779213 prot_G00015 + 0.0145033 prot_G00082 + 0.00905254 prot_G00140 + 0.0133628 prot_G00189 + 0.0101651 prot_G00275 + 0.0110078 prot_G00433 + 0.00904034 prot_G00725 + 0.0137037 prot_G01061 + 0.00888745 prot_G01092 + 0.0110085 prot_G01484 + 0.0261082 prot_G01590 + 0.0500043 prot_G01671 + 0.00296727 prot_P56768 + 0.00359532 prot_P56769 + 0.00648722 prot_P62090 -> Reduced ferredoxin + Oxidized plastocyanin in the chloroplast. photosystem I (EC 1.97.1.12), encoded by ATSah_0_CG10220 and ATSah_0_CG10510 and ATSah_0_1G12040 and ATSah_0_1G17180 and ATSah_0_1G37070 and ATSah_0_1G37990 and ATSah_0_1G50100 and ATSah_0_2G46910 and ATSah_0_3G25290 and ATSah_0_4G20600 and ATSah_0_4G37200 and ATSah_0_5G62160 and AtCg00510 and AtCg00630 and AtCg01060.
- Oxidized ferredoxin + Photon + Reduced plastocyanin + 0.00779213 prot_G00015 + 0.0145033 prot_G00082 + 0.00905254 prot_G00140 + 0.0101651 prot_G00275 + 0.0110078 prot_G00433 + 0.00904034 prot_G00725 + 0.0137037 prot_G01061 + 0.00888745 prot_G01092 + 0.01352 prot_G01126 + 0.0110085 prot_G01484 + 0.0496691 prot_G01653 + 0.0500043 prot_G01671 + 0.00296727 prot_P56768 + 0.00359532 prot_P56769 + 0.00648722 prot_P62090 -> Reduced ferredoxin + Oxidized plastocyanin in the chloroplast. photosystem I (EC 1.97.1.12), encoded by ATSah_0_CG10510 and ATSah_0_CG10680 and ATSah_0_1G17180 and ATSah_0_1G37070 and ATSah_0_1G37990 and ATSah_0_1G50100 and ATSah_0_2G46910 and ATSah_0_3G25290 and ATSah_0_4G13720 and ATSah_0_4G20600 and ATSah_0_4G37200 and ATSah_0_5G62160 and AtCg00510 and AtCg00630 and AtCg01060.
- Oxidized ferredoxin + Photon + Reduced plastocyanin + 0.00779213 prot_G00015 + 0.00908125 prot_G00019 + 0.0145033 prot_G00082 + 0.00905254 prot_G00140 + 0.0101651 prot_G00275 + 0.0110078 prot_G00433 + 0.00900086 prot_G00580 + 0.0137037 prot_G01061 + 0.01352 prot_G01126 + 0.0110085 prot_G01484 + 0.0500043 prot_G01580 + 0.0496691 prot_G01653 + 0.00296727 prot_P56768 + 0.00359532 prot_P56769 + 0.00648722 prot_P62090 -> Reduced ferredoxin + Oxidized plastocyanin in the chloroplast. photosystem I (EC 1.97.1.12), encoded by ATSah_0_CG10680 and ATSah_0_CG10690 and ATSah_0_1G17180 and ATSah_0_1G37070 and ATSah_0_1G37990 and ATSah_0_1G47530 and ATSah_0_1G50100 and ATSah_0_2G21460 and ATSah_0_2G46910 and ATSah_0_4G13720 and ATSah_0_4G20600 and ATSah_0_5G62160 and AtCg00510 and AtCg00630 and AtCg01060.
- Oxidized ferredoxin + Photon + Reduced plastocyanin + 0.00779213 prot_G00015 + 0.00908125 prot_G00019 + 0.0145033 prot_G00082 + 0.00905254 prot_G00140 + 0.0101651 prot_G00275 + 0.0110078 prot_G00433 + 0.00900086 prot_G00580 + 0.0137037 prot_G01061 + 0.01352 prot_G01126 + 0.0110085 prot_G01484 + 0.0496691 prot_G01653 + 0.0500043 prot_G01688 + 0.00296727 prot_P56768 + 0.00359532 prot_P56769 + 0.00648722 prot_P62090 -> Reduced ferredoxin + Oxidized plastocyanin in the chloroplast. photosystem I (EC 1.97.1.12), encoded by ATSah_0_CG10650 and ATSah_0_CG10680 and ATSah_0_1G17180 and ATSah_0_1G37070 and ATSah_0_1G37990 and ATSah_0_1G47530 and ATSah_0_1G50100 and ATSah_0_2G21460 and ATSah_0_2G46910 and ATSah_0_4G13720 and ATSah_0_4G20600 and ATSah_0_5G62160 and AtCg00510 and AtCg00630 and AtCg01060.
- Oxidized ferredoxin + Photon + Reduced plastocyanin + 0.00779213 prot_G00015 + 0.00908125 prot_G00019 + 0.0145033 prot_G00082 + 0.00905254 prot_G00140 + 0.0101651 prot_G00275 + 0.0110078 prot_G00433 + 0.00900086 prot_G00580 + 0.0137037 prot_G01061 + 0.01352 prot_G01126 + 0.0110085 prot_G01484 + 0.0500043 prot_G01580 + 0.0496691 prot_G01676 + 0.00296727 prot_P56768 + 0.00359532 prot_P56769 + 0.00648722 prot_P62090 -> Reduced ferredoxin + Oxidized plastocyanin in the chloroplast. photosystem I (EC 1.97.1.12), encoded by ATSah_0_CG10640 and ATSah_0_CG10690 and ATSah_0_1G17180 and ATSah_0_1G37070 and ATSah_0_1G37990 and ATSah_0_1G47530 and ATSah_0_1G50100 and ATSah_0_2G21460 and ATSah_0_2G46910 and ATSah_0_4G13720 and ATSah_0_4G20600 and ATSah_0_5G62160 and AtCg00510 and AtCg00630 and AtCg01060.
- Oxidized ferredoxin + Photon + Reduced plastocyanin + 0.00779213 prot_G00015 + 0.00908125 prot_G00019 + 0.0145033 prot_G00082 + 0.00905254 prot_G00140 + 0.0101651 prot_G00275 + 0.0110078 prot_G00433 + 0.00900086 prot_G00580 + 0.0137037 prot_G01061 + 0.01352 prot_G01126 + 0.0110085 prot_G01484 + 0.0496691 prot_G01676 + 0.0500043 prot_G01688 + 0.00296727 prot_P56768 + 0.00359532 prot_P56769 + 0.00648722 prot_P62090 -> Reduced ferredoxin + Oxidized plastocyanin in the chloroplast. photosystem I (EC 1.97.1.12), encoded by ATSah_0_CG10640 and ATSah_0_CG10650 and ATSah_0_1G17180 and ATSah_0_1G37070 and ATSah_0_1G37990 and ATSah_0_1G47530 and ATSah_0_1G50100 and ATSah_0_2G21460 and ATSah_0_2G46910 and ATSah_0_4G13720 and ATSah_0_4G20600 and ATSah_0_5G62160 and AtCg00510 and AtCg00630 and AtCg01060.
- Oxidized ferredoxin + Photon + Reduced plastocyanin + 0.00779213 prot_G00015 + 0.00908125 prot_G00019 + 0.0145033 prot_G00082 + 0.00905254 prot_G00140 + 0.0101651 prot_G00275 + 0.0110078 prot_G00433 + 0.00900086 prot_G00580 + 0.0137037 prot_G01061 + 0.01352 prot_G01126 + 0.0110085 prot_G01484 + 0.0496691 prot_G01653 + 0.0500043 prot_G01687 + 0.00296727 prot_P56768 + 0.00359532 prot_P56769 + 0.00648722 prot_P62090 -> Reduced ferredoxin + Oxidized plastocyanin in the chloroplast. photosystem I (EC 1.97.1.12), encoded by ATSah_0_CG10590 and ATSah_0_CG10680 and ATSah_0_1G17180 and ATSah_0_1G37070 and ATSah_0_1G37990 and ATSah_0_1G47530 and ATSah_0_1G50100 and ATSah_0_2G21460 and ATSah_0_2G46910 and ATSah_0_4G13720 and ATSah_0_4G20600 and ATSah_0_5G62160 and AtCg00510 and AtCg00630 and AtCg01060.
- Oxidized ferredoxin + Photon + Reduced plastocyanin + 0.00779213 prot_G00015 + 0.00908125 prot_G00019 + 0.0145033 prot_G00082 + 0.00905254 prot_G00140 + 0.0101651 prot_G00275 + 0.0110078 prot_G00433 + 0.00900086 prot_G00580 + 0.0137037 prot_G01061 + 0.01352 prot_G01126 + 0.0110085 prot_G01484 + 0.0500043 prot_G01580 + 0.0496691 prot_G01728 + 0.00296727 prot_P56768 + 0.00359532 prot_P56769 + 0.00648722 prot_P62090 -> Reduced ferredoxin + Oxidized plastocyanin in the chloroplast. photosystem I (EC 1.97.1.12), encoded by ATSah_0_CG10580 and ATSah_0_CG10690 and ATSah_0_1G17180 and ATSah_0_1G37070 and ATSah_0_1G37990 and ATSah_0_1G47530 and ATSah_0_1G50100 and ATSah_0_2G21460 and ATSah_0_2G46910 and ATSah_0_4G13720 and ATSah_0_4G20600 and ATSah_0_5G62160 and AtCg00510 and AtCg00630 and AtCg01060.
- Oxidized ferredoxin + Photon + Reduced plastocyanin + 0.00779213 prot_G00015 + 0.00908125 prot_G00019 + 0.0145033 prot_G00082 + 0.00905254 prot_G00140 + 0.0101651 prot_G00275 + 0.0110078 prot_G00433 + 0.00900086 prot_G00580 + 0.0137037 prot_G01061 + 0.01352 prot_G01126 + 0.0110085 prot_G01484 + 0.0496691 prot_G01676 + 0.0500043 prot_G01687 + 0.00296727 prot_P56768 + 0.00359532 prot_P56769 + 0.00648722 prot_P62090 -> Reduced ferredoxin + Oxidized plastocyanin in the chloroplast. photosystem I (EC 1.97.1.12), encoded by ATSah_0_CG10590 and ATSah_0_CG10640 and ATSah_0_1G17180 and ATSah_0_1G37070 and ATSah_0_1G37990 and ATSah_0_1G47530 and ATSah_0_1G50100 and ATSah_0_2G21460 and ATSah_0_2G46910 and ATSah_0_4G13720 and ATSah_0_4G20600 and ATSah_0_5G62160 and AtCg00510 and AtCg00630 and AtCg01060.
- Oxidized ferredoxin + Photon + Reduced plastocyanin + 0.00779213 prot_G00015 + 0.00908125 prot_G00019 + 0.0145033 prot_G00082 + 0.00905254 prot_G00140 + 0.0101651 prot_G00275 + 0.0110078 prot_G00433 + 0.00900086 prot_G00580 + 0.0137037 prot_G01061 + 0.01352 prot_G01126 + 0.0110085 prot_G01484 + 0.0500043 prot_G01688 + 0.0496691 prot_G01728 + 0.00296727 prot_P56768 + 0.00359532 prot_P56769 + 0.00648722 prot_P62090 -> Reduced ferredoxin + Oxidized plastocyanin in the chloroplast. photosystem I (EC 1.97.1.12), encoded by ATSah_0_CG10580 and ATSah_0_CG10650 and ATSah_0_1G17180 and ATSah_0_1G37070 and ATSah_0_1G37990 and ATSah_0_1G47530 and ATSah_0_1G50100 and ATSah_0_2G21460 and ATSah_0_2G46910 and ATSah_0_4G13720 and ATSah_0_4G20600 and ATSah_0_5G62160 and AtCg00510 and AtCg00630 and AtCg01060.
- Oxidized ferredoxin + Photon + Reduced plastocyanin + 0.00779213 prot_G00015 + 0.00908125 prot_G00019 + 0.0145033 prot_G00082 + 0.00905254 prot_G00140 + 0.0101651 prot_G00275 + 0.0110078 prot_G00433 + 0.00900086 prot_G00580 + 0.0137037 prot_G01061 + 0.01352 prot_G01126 + 0.0110085 prot_G01484 + 0.0496691 prot_G01653 + 0.0500043 prot_G01671 + 0.00296727 prot_P56768 + 0.00359532 prot_P56769 + 0.00648722 prot_P62090 -> Reduced ferredoxin + Oxidized plastocyanin in the chloroplast. photosystem I (EC 1.97.1.12), encoded by ATSah_0_CG10510 and ATSah_0_CG10680 and ATSah_0_1G17180 and ATSah_0_1G37070 and ATSah_0_1G37990 and ATSah_0_1G47530 and ATSah_0_1G50100 and ATSah_0_2G21460 and ATSah_0_2G46910 and ATSah_0_4G13720 and ATSah_0_4G20600 and ATSah_0_5G62160 and AtCg00510 and AtCg00630 and AtCg01060.
- Oxidized ferredoxin + Photon + Reduced plastocyanin + 0.00779213 prot_G00015 + 0.00908125 prot_G00019 + 0.0145033 prot_G00082 + 0.00905254 prot_G00140 + 0.0101651 prot_G00275 + 0.0110078 prot_G00433 + 0.00900086 prot_G00580 + 0.0137037 prot_G01061 + 0.01352 prot_G01126 + 0.0110085 prot_G01484 + 0.0496691 prot_G01578 + 0.0500043 prot_G01580 + 0.00296727 prot_P56768 + 0.00359532 prot_P56769 + 0.00648722 prot_P62090 -> Reduced ferredoxin + Oxidized plastocyanin in the chloroplast. photosystem I (EC 1.97.1.12), encoded by ATSah_0_CG10500 and ATSah_0_CG10690 and ATSah_0_1G17180 and ATSah_0_1G37070 and ATSah_0_1G37990 and ATSah_0_1G47530 and ATSah_0_1G50100 and ATSah_0_2G21460 and ATSah_0_2G46910 and ATSah_0_4G13720 and ATSah_0_4G20600 and ATSah_0_5G62160 and AtCg00510 and AtCg00630 and AtCg01060.
- Oxidized ferredoxin + Photon + Reduced plastocyanin + 0.00779213 prot_G00015 + 0.0145033 prot_G00082 + 0.00905254 prot_G00140 + 0.0101651 prot_G00275 + 0.0110078 prot_G00433 + 0.00904034 prot_G00725 + 0.0137037 prot_G01061 + 0.00888745 prot_G01092 + 0.01352 prot_G01126 + 0.0110085 prot_G01484 + 0.0496691 prot_G01578 + 0.0500043 prot_G01580 + 0.00296727 prot_P56768 + 0.00359532 prot_P56769 + 0.00648722 prot_P62090 -> Reduced ferredoxin + Oxidized plastocyanin in the chloroplast. photosystem I (EC 1.97.1.12), encoded by ATSah_0_CG10500 and ATSah_0_CG10690 and ATSah_0_1G17180 and ATSah_0_1G37070 and ATSah_0_1G37990 and ATSah_0_1G50100 and ATSah_0_2G46910 and ATSah_0_3G25290 and ATSah_0_4G13720 and ATSah_0_4G20600 and ATSah_0_4G37200 and ATSah_0_5G62160 and AtCg00510 and AtCg00630 and AtCg01060.
- Oxidized ferredoxin + Photon + Reduced plastocyanin + 0.00779213 prot_G00015 + 0.00908125 prot_G00019 + 0.0145033 prot_G00082 + 0.00905254 prot_G00140 + 0.0101651 prot_G00275 + 0.0110078 prot_G00433 + 0.00900086 prot_G00580 + 0.0137037 prot_G01061 + 0.01352 prot_G01126 + 0.0110085 prot_G01484 + 0.0500043 prot_G01687 + 0.0496691 prot_G01728 + 0.00296727 prot_P56768 + 0.00359532 prot_P56769 + 0.00648722 prot_P62090 -> Reduced ferredoxin + Oxidized plastocyanin in the chloroplast. photosystem I (EC 1.97.1.12), encoded by ATSah_0_CG10580 and ATSah_0_CG10590 and ATSah_0_1G17180 and ATSah_0_1G37070 and ATSah_0_1G37990 and ATSah_0_1G47530 and ATSah_0_1G50100 and ATSah_0_2G21460 and ATSah_0_2G46910 and ATSah_0_4G13720 and ATSah_0_4G20600 and ATSah_0_5G62160 and AtCg00510 and AtCg00630 and AtCg01060.
- Oxidized ferredoxin + Photon + Reduced plastocyanin + 0.00779213 prot_G00015 + 0.00908125 prot_G00019 + 0.0145033 prot_G00082 + 0.00905254 prot_G00140 + 0.0101651 prot_G00275 + 0.0110078 prot_G00433 + 0.00900086 prot_G00580 + 0.0137037 prot_G01061 + 0.01352 prot_G01126 + 0.0110085 prot_G01484 + 0.0500043 prot_G01671 + 0.0496691 prot_G01676 + 0.00296727 prot_P56768 + 0.00359532 prot_P56769 + 0.00648722 prot_P62090 -> Reduced ferredoxin + Oxidized plastocyanin in the chloroplast. photosystem I (EC 1.97.1.12), encoded by ATSah_0_CG10510 and ATSah_0_CG10640 and ATSah_0_1G17180 and ATSah_0_1G37070 and ATSah_0_1G37990 and ATSah_0_1G47530 and ATSah_0_1G50100 and ATSah_0_2G21460 and ATSah_0_2G46910 and ATSah_0_4G13720 and ATSah_0_4G20600 and ATSah_0_5G62160 and AtCg00510 and AtCg00630 and AtCg01060.
- Oxidized ferredoxin + Photon + Reduced plastocyanin + 0.00779213 prot_G00015 + 0.00908125 prot_G00019 + 0.0145033 prot_G00082 + 0.00905254 prot_G00140 + 0.0101651 prot_G00275 + 0.0110078 prot_G00433 + 0.00900086 prot_G00580 + 0.0137037 prot_G01061 + 0.01352 prot_G01126 + 0.0110085 prot_G01484 + 0.0496691 prot_G01578 + 0.0500043 prot_G01688 + 0.00296727 prot_P56768 + 0.00359532 prot_P56769 + 0.00648722 prot_P62090 -> Reduced ferredoxin + Oxidized plastocyanin in the chloroplast. photosystem I (EC 1.97.1.12), encoded by ATSah_0_CG10500 and ATSah_0_CG10650 and ATSah_0_1G17180 and ATSah_0_1G37070 and ATSah_0_1G37990 and ATSah_0_1G47530 and ATSah_0_1G50100 and ATSah_0_2G21460 and ATSah_0_2G46910 and ATSah_0_4G13720 and ATSah_0_4G20600 and ATSah_0_5G62160 and AtCg00510 and AtCg00630 and AtCg01060.
- Oxidized ferredoxin + Photon + Reduced plastocyanin + 0.00779213 prot_G00015 + 0.00908125 prot_G00019 + 0.0145033 prot_G00082 + 0.00905254 prot_G00140 + 0.0101651 prot_G00275 + 0.0110078 prot_G00433 + 0.00900086 prot_G00580 + 0.0137037 prot_G01061 + 0.01352 prot_G01126 + 0.0110085 prot_G01484 + 0.0500043 prot_G01671 + 0.0496691 prot_G01728 + 0.00296727 prot_P56768 + 0.00359532 prot_P56769 + 0.00648722 prot_P62090 -> Reduced ferredoxin + Oxidized plastocyanin in the chloroplast. photosystem I (EC 1.97.1.12), encoded by ATSah_0_CG10510 and ATSah_0_CG10580 and ATSah_0_1G17180 and ATSah_0_1G37070 and ATSah_0_1G37990 and ATSah_0_1G47530 and ATSah_0_1G50100 and ATSah_0_2G21460 and ATSah_0_2G46910 and ATSah_0_4G13720 and ATSah_0_4G20600 and ATSah_0_5G62160 and AtCg00510 and AtCg00630 and AtCg01060.